SRR22360839_bin.14 (ParkinsonLab/Chicken_microbiome): ethylene biosynthesis II (microbes)
Organism: an organism or community that the file does not name
6 reactions and 1 gene.

reaction | equation | compartment | EC | gene rule | PMID
L-Glutamate 5-semialdehyde:NAD+ oxidoreductase | H2O + NAD + L-Glutamate5-semialdehyde → 2 H+ + NADH + L-Glutamate | cytosol | 1.2.1.88, 1.5.1.12 | k141_126325_3345_1930 | -
(S)-1-pyrroline-5-carboxylate:NAD+ oxidoreductase | 2 H2O + NAD + 1-Pyrroline-5-carboxylate → H+ + NADH + L-Glutamate | cytosol | 1.2.1.88, 1.5.1.12 | k141_126325_3345_1930 | -
(S)-1-pyrroline-5-carboxylate:NADP+ oxidoreductase | 2 H2O + NADP + 1-Pyrroline-5-carboxylate → H+ + L-Glutamate + NADPH | cytosol | 1.2.1.88, 1.5.1.12 | k141_126325_3345_1930 | -
L-1-Pyrroline-3-hydroxy-5-carboxylate:NAD+ oxidoreductase | 2 H2O + NAD + 3-Hydroxy-L-1-pyrroline-5-carboxylate ⇌ H+ + NADH + 4-Hydroxy-L-glutamate | cytosol | 1.2.1.88, 1.5.1.12 | k141_126325_3345_1930 | -
L-1-Pyrroline-3-hydroxy-5-carboxylate:NADP+ oxidoreductase | 2 H2O + NADP + 3-Hydroxy-L-1-pyrroline-5-carboxylate ⇌ H+ + NADPH + 4-Hydroxy-L-glutamate | cytosol | 1.2.1.88, 1.5.1.12 | k141_126325_3345_1930 | -
L-erythro-4-Hydroxyglutamate:NAD+ oxidoreductase | 2 H+ + NADH + 4-Hydroxy-L-glutamate ⇌ H2O + NAD + L-4-Hydroxyglutamatesemialdehyde | cytosol | 1.2.1.88, 1.5.1.12 | k141_126325_3345_1930 | -